Reactions with no subsystem in Saccharomyces cerevisiae S288C
Subsystem of Results_151015_negative_control_0.25_iMM904_NADcorrected_1127_FTHFLm_YPD_g_m_n_c (tlawrence3/Tasmanian-Devil), a genome-scale metabolic model of Saccharomyces cerevisiae S288C. It holds 12 reactions and 17 genes.

1. R_ACCOACr
   Acetyl_CoA + Bicarbonate <=> Malonyl_CoA  (cytosol)
   Genes: ACC1

2. R_DCMPDA
   CMP <=> UMP  (cytosol)
   Genes: DCD1

3. R_CTPS1
   UMP => CMP  (cytosol)
   Genes: URA7 or URA8

4. R_G5SADr
   L Glutamate 5 semialdehyde <=> 1 Pyrroline 5 carboxylate  (cytosol)

5. R_GLUDyi
   2_Oxoglutarate => L_Glutamate  (cytosol)
   Genes: GDH1 or GDH3

6. R_GTHO
   Oxidized_glutathione => 2 Reduced_glutathione  (cytosol)
   Genes: (GLR1 and GRX2) or (GLR1 and GRX1) or (GLR1 and GRX3) or (GLR1 and GRX4)

7. R_OCBTi
   Carbamoyl_phosphate + Ornithine => L_Citrulline  (cytosol)
   Genes: ARG3

8. R_PRMICIi
   1 5 Phosphoribosyl 5 5 phosphoribosylamino methylideneaminoimidazole 4 carboxamide => 5 5 phospho 1 deoxyribulos 1 ylamino methylideneamino 1 5 phosphoribosyl imidazole 4 carboxamide  (cytosol)
   Genes: HIS6

9. R_PSCVTi
   Phosphoenolpyruvate + Shikimate 5 phosphate => 5 O 1 Carboxyvinyl 3 phosphoshikimate  (cytosol)
   Genes: ARO1

10. R_SHK3D
   3_Dehydroshikimate => Shikimate  (cytosol)
   Genes: ARO1

11. Hydrogen peroxide reductase  thioredoxin   peroxisomal, EC 1.11.1.15, 1.11.1.16
   Reduced_thioredoxin <=> Oxidized_thioredoxin  (peroxisome)
   Genes: (AHP1 and TRX1) or (AHP1 and TRX2)

12. R_TMPKr
   Thiamin_monophosphate <=> Thiamine_diphosphate  (cytosol)